# 1-Acyl-sn-glycero-3-phosphoglycerol (N-C18:0) metabolism (SMP0680546)

Organism: Brucella abortus
Category: Metabolite Pathway / Metabolic
Propagated by homology from SMP0653507

## Description
The metabolism of 1-Acyl-sn-glycero-3-phosphoethanolamine compounds represents a tightly coordinated sequence of biosynthetic and degradative processes that connect lipid metabolism with central carbon pathways such as glycolysis. The pathway typically begins with the formation of glycerol 3-phosphate, generated through the NADPH-dependent reduction of dihydroxyacetone phosphate (DHAP) by glycerol-3-phosphate dehydrogenase, linking the lipid pathway to glycolytic intermediates. This glycerol 3-phosphate then serves as a foundational scaffold for phospholipid biosynthesis. In the first acylation step, glycerol-3-phosphate acyltransferase transfers an acyl group from a corresponding acyl-CoA (such as lauroyl-, myristoyl-, or palmitoyl-CoA) to the sn-1 position, producing a lysophosphatidic acid (LysoPA) species. A second acyl chain, typically unsaturated, is added at the sn-2 position by 1-acylglycerol-3-phosphate O-acyltransferase, forming a fully acylated phosphatidic acid (PA). This PA is then activated by CDP-diglyceride synthetase using cytidine triphosphate (CTP) to yield CDP-diacylglycerol (CDP-DG), a key intermediate in the biosynthesis of phospholipids. Through the action of phosphatidylserine synthase, L-serine is incorporated to form phosphatidylserine (PS), which is subsequently decarboxylated by phosphatidylserine decarboxylase to produce phosphatidylethanolamine (PE). This PE can then undergo N-acylation of its ethanolamine headgroup, catalyzed by phospholipase A1, which transfers an additional acyl group (often saturated) from an acyl-CoA to form 1-Acyl-sn-glycero-3-phosphoethanolamine (N-acyl-PE). At this point, the N-acyl-PE molecule may function as a membrane-associated signaling or structural lipid. However, it can also be routed back into central metabolism. Glycerophosphoryl diester phosphodiesterase hydrolyzes the compound to yield 1-acyl-sn-glycerol 3-phosphate, ethanolamine, and a proton. The liberated ethanolamine is further catabolized by ethanolamine ammonia-lyase, which converts it into acetaldehyde and ammonia. Acetaldehyde is then oxidized by acetaldehyde dehydrogenase in the presence of NAD⁺ and Coenzyme A to form acetyl-CoA, a core metabolic intermediate that feeds directly into the TCA cycle or glycolysis via the acetyl-CoA.